Glycolysis / Gluconeogenesis in Gardnerella vaginalis
Subsystem of 2702.99 (emmamglass/bacterialvaginosis_interactions), a genome-scale metabolic model of Gardnerella vaginalis. It holds 17 reactions and 23 genes.
The model file names no subsystems; reactions are grouped by the subsystem or pathway that their identifiers have in BiGG, VMH, KEGG or MetaCyc, so a group may be only a fragment of its pathway.
Identifiers like dsd:GD606_04755 are KEGG genes, often of other species, which seem to stand in for this genome's matching genes.

1. 3-PGK (rxn38257_c), EC 2.7.2.3
   3-Phosphoglycerate + ATP ⇌ 1,3-Bisphospho-D-glycerate + ADP  (cytosol)
   Genes: dsd:GD606_04755 or gvg:HMPREF0421_20767

2. 3-phosphoglyceraldehyde dehydrogenase (rxn38113_c), EC 1.2.1.12, 1.2.1.59
   NAD + Phosphate + Glyceraldehyde3-phosphate ⇌ NADH + H+ + 1,3-Bisphospho-D-glycerate  (cytosol)
   Genes: gvg:HMPREF0421_21168

3. 2-Phospho-D-glycerate 2,3-phosphomutase (rxn35234_c), EC 5.4.2.1, 5.4.2.11, 5.4.2.12
   3-Phosphoglycerate ⇌ 2-Phospho-D-glycerate  (cytosol)
   Genes: bths:CNY62_11350 or mib:UY43_C0001G0586 or gvg:HMPREF0421_20538 or bcho:BcFMB_06125 or serw:FY030_15480 or ccz:CCALI_02366

4. 14-3-2-protein (rxn37953_c), EC 4.2.1.11
   2-Phospho-D-glycerate ⇌ H2O + Phosphoenolpyruvate  (cytosol)
   Genes: gvg:HMPREF0421_20718

5. ATP:pyruvate 2-O-phosphotransferase (rxn35242_c), EC 2.7.1.40
   ADP + Phosphoenolpyruvate + H+ ⇌ ATP + Pyruvate  (cytosol)
   Genes: gvg:HMPREF0421_20976

6. pyruvate dehydrogenase E1 component alpha subunit (rxn31361_c), EC 1.2.4.1, 2.2.1.6, 4.1.1.1
   Pyruvate + TPP + H+ → CO2 + 2-Hydroxyethyl-ThPP  (cytosol)
   Genes: gvg:HMPREF0421_20896

7. (S)-Lactate:NAD+ oxidoreductase (rxn34240_c), EC 1.1.1.27
   L-Lactate + NAD ⇌ NADH + Pyruvate + H+  (cytosol)
   Genes: gvg:HMPREF0421_20527 or gva:HMPREF0424_0663

8. ALCOHOL-DEHYDROG-RXN (rxn38034_c), EC 1.1.1.1, 1.1.1.71
   Ethanol + NAD ⇌ Acetaldehyde + NADH + H+  (cytosol)
   Genes: gvg:HMPREF0421_20841 or gvh:HMPREF9231_0240

9. Phosphoglucomutase (rxn33867_c), EC 5.4.2.2, 5.4.2.5
   Glucose-1-phosphate ⇌ D-glucose-6-phosphate  (cytosol)
   Genes: gva:HMPREF0424_0298 or stur:STURON_00823

10. Glucose-6-Phosphate Isomerase (rxn34220_c), EC 5.1.3.15, 5.3.1.9
   D-glucose-6-phosphate ⇌ beta-D-Glucose 6-phosphate  (cytosol)
   Genes: gvh:HMPREF9231_0314

11. Glucokinase (rxn33404_c), EC 2.7.1.1, 2.7.1.2
   ATP + beta-D-Glucose ⇌ ADP + H+ + beta-D-Glucose 6-phosphate  (cytosol)
   Genes: gvg:HMPREF0421_20174

12. Glucose-6-Phosphate Isomerase (rxn33486_c), EC 5.3.1.9
   beta-D-Glucose 6-phosphate ⇌ D-fructose-6-phosphate  (cytosol)
   Genes: gvh:HMPREF9231_0314

13. 1,6-Diphosphofructose aldolase (rxn38097_c), EC 4.1.2.13
   1,6-di-O-phosphonato-beta-D-fructofuranose ⇌ Glycerone-phosphate + Glyceraldehyde3-phosphate  (cytosol)
   Genes: gvg:HMPREF0421_20056

14. Triosephosphate Isomerase (rxn33035_c), EC 5.3.1.1
   Glyceraldehyde3-phosphate ⇌ Glycerone-phosphate  (cytosol)
   Genes: gvg:HMPREF0421_20768

15. Alpha-D-Glucose-1-Phosphate Phosphohydrolase (rxn15095_c), EC 3.1.3.10
   H2O + Glucose-1-phosphate → Phosphate + ALPHA-D-GLUCOSE  (cytosol)
   Genes: gvh:HMPREF9231_1023

16. ATP:alpha-D-glucose 6-phosphotransferase (rxn38359_c), EC 2.7.1.1, 2.7.1.2
   ATP + ALPHA-D-GLUCOSE ⇌ ADP + H+ + 6-O-phosphonato-alpha-D-glucopyranose  (cytosol)
   Genes: gvg:HMPREF0421_20174

17. RXN-6182 (rxn38399_c), EC 5.3.1.9
   6-O-phosphonato-alpha-D-glucopyranose ⇌ 6-O-phosphonato-beta-D-fructofuranose  (cytosol)
   Genes: gvh:HMPREF9231_0314